One subsystem of Automatically generated model for Zebrafish-Muscle-wt - Zebrafish-Muscle-wt (SimonLammmm/ad-pd-retinoid), a genome-scale metabolic model of an organism or community that the file does not name: 4 reactions.
The model file names no subsystems; reactions are grouped by the subsystem or pathway that their identifiers have in BiGG, VMH, KEGG or MetaCyc, so a group may be only a fragment of its pathway.

reaction | equation | compartment | EC | gene rule | PMID
UTP:N-acetyl-alpha-D-glucosamine-1-phosphate uridylyltransferase [plasma membrane] | UTP + N-Acetyl-D-glucosamine 1-phosphate => Diphosphate + UDP-N-acetyl-D-glucosamine | cytoplasm | 2.7.7.23 | - | -
L-glutamine:D-fructose-6-phosphate isomerase (deaminating); [cytosol] | L-Glutamine + D-Fructose 6-phosphate => L-Glutamate + D-Glucosamine 6-phosphate | cytoplasm | 2.6.1.16 | - | -
1D-myo-Inositol 1-phosphate phosphohydrolase [cytosol] | H2O + 1D-myo-Inositol 1-phosphate => Phosphate + Myo-Inositol | cytoplasm | 3.1.3.25 | - | -
Palmitoyl-CoA hydrolase [cytosol] | H2O [cytoplasm] + Palmitoyl-CoA (n-C16:0CoA) [membrane] => CoA [cytoplasm] + Hexadecanoate (n-C16:0) [membrane] | several | 3.1.2.2 | - | -

Subsystem: Cell Envelope Biosynthesis